Amino acids and related molecules in Thiobacillus denitrificans ATCC 25259
Subsystem of EMBL GEMs Thiobacillus denitrificans ATCC 25259, a genome-scale metabolic model of Thiobacillus denitrificans ATCC 25259. It holds 4 reactions and 3 genes.
The model file names no subsystems; reactions are grouped by the subsystem or pathway that their identifiers have in BiGG, VMH, KEGG or MetaCyc, so a group may be only a fragment of its pathway.

1. Gamma glutamyltransferase, EC 3.4.19, 3.4.19.13
   Reduced glutathione + H2O ⇌ Cys-Gly + L-Glutamate  (extracellular space)
   Genes: WP_011311922.1

2. Histidinol phosphate transaminase, EC 2.6.1.9
   L-Glutamate + 3-(Imidazol-4-yl)-2-oxopropyl phosphate → 2-Oxoglutarate + H+ + L-Histidinol phosphate  (cytosol)
   Genes: WP_011311464.1

3. L methionine S oxide reductase  trdrd, EC 1.8.4.13, 1.8.4.14
   Reduced thioredoxin + L Methionine S oxide → H2O + L-Methionine + Oxidized thioredoxin  (cytosol)
   Genes: WP_011311359.1

4. L methionine S oxide reductase  H2O2
   Hydrogen peroxide + L-Methionine → H2O + L Methionine S oxide  (cytosol)
   Genes: WP_011311359.1

Genes: WP_011311922.1, WP_011311464.1, WP_011311359.1